L-glutamate degradation II in an organism or community that the file does not name
Subsystem of B_longum_NCC2705 (cumbof/muODE), a genome-scale metabolic model of an organism or community that the file does not name. It holds 8 reactions and 5 genes.

1. L-Aspartate:2-oxoglutarate aminotransferase, EC 2.6.1.1, 2.6.1.57, 2.6.1.27
   2-Oxoglutarate + L-Aspartate <-> L-Glutamate + Oxaloacetate  (cytosol)
   Genes: NC_004307_2_1338 or NC_004307_2_1542 or NC_004307_2_471

2. L-Phenylalanine:2-oxoglutarate aminotransferase, EC 2.6.1.1, 2.6.1.57, 2.6.1.27
   2-Oxoglutarate + L-Phenylalanine <-> L-Glutamate + Phenylpyruvate  (cytosol)
   Genes: NC_004307_2_1338 or NC_004307_2_1542 or NC_004307_2_471

3. L-Tyrosine:2-oxoglutarate aminotransferase, EC 2.6.1.1, 2.6.1.57, 2.6.1.27
   2-Oxoglutarate + L-Tyrosine <-> L-Glutamate + p-hydroxyphenylpyruvate  (cytosol)
   Genes: NC_004307_2_1338 or NC_004307_2_1542 or NC_004307_2_471

4. L-Cysteine:2-oxoglutarate aminotransferase, EC 2.6.1.1, 2.6.1.57, 2.6.1.27
   2-Oxoglutarate + L-Cysteine <-> L-Glutamate + Mercaptopyruvate  (cytosol)
   Genes: NC_004307_2_1338 or NC_004307_2_1542 or NC_004307_2_471

5. L-Cysteate:2-oxoglutarate aminotransferase, EC 2.6.1.1, 2.6.1.57, 2.6.1.27
   2-Oxoglutarate + L-Cysteate <-> L-Glutamate + 3-Sulfopyruvate  (cytosol)
   Genes: NC_004307_2_1338 or NC_004307_2_1542 or NC_004307_2_471

6. 3-Sulfino-L-alanine:2-oxoglutarate aminotransferase, EC 2.6.1.1, 2.6.1.57, 2.6.1.27
   2-Oxoglutarate + 3-Sulfinoalanine <-> L-Glutamate + 3-Sulfinopyruvate  (cytosol)
   Genes: NC_004307_2_1338 or NC_004307_2_1542 or NC_004307_2_471

7. L-erythro-4-Hydroxyglutamate:2-oxoglutarate aminotransferase, EC 2.6.1.1, 2.6.1.57, 2.6.1.27
   2-Oxoglutarate + (2S,4R)-2-amino-4-hydroxypentanedioate <-> L-Glutamate + (2R)-2-hydroxy-4-oxopentanedioate  (cytosol)
   Genes: NC_004307_2_1338 or NC_004307_2_1542 or NC_004307_2_471

8. L-Aspartate ammonia-lyase, EC 3.5.1.38, 3.5.1.2
   L-Aspartate -> NH3 + Fumarate  (cytosol)
   Genes: NC_004307_2_139 or NC_004307_2_1061